Degradation of aromatic compounds - Caulobacter segnis
KEGG pathway cse01220
Organism: Caulobacter segnis (Prokaryotes > Bacteria > Alphaproteobacteria > Caulobacter)
Projected from a reference pathway through KEGG orthologs, so not all of it need apply to this organism.
Class: Pathway map

Reactions
2-Hydroxy-2,4-pentadienoate => 4-Hydroxy-2-oxopentanoate. 2-Hydroxy-2,4-pentadienoate + H2O <=> 4-Hydroxy-2-oxopentanoate (R02601, EC 4.2.1.80). Catalysed by 2-keto-4-pentenoate hydratase: Cseg_1571.
trans-Cinnamate => cis-3-(3-Carboxyethenyl)-3,5-cyclohexadiene-1,2-diol. trans-Cinnamate + Oxygen + NADH + H+ <=> cis-3-(3-Carboxyethenyl)-3,5-cyclohexadiene-1,2-diol + NAD+ (R06783, EC 1.14.12.19). Catalysed by 3-phenylpropionate/trans-cinnamate dioxygenase ferredoxin reductase component: Cseg_0159, Cseg_3012.
trans-3-Hydroxycinnamate => trans-2,3-Dihydroxycinnamate. trans-3-Hydroxycinnamate + Oxygen + NADH + H+ <=> trans-2,3-Dihydroxycinnamate + H2O + NAD+ (R06787, EC 1.14.13.127). Catalysed by 3-(3-hydroxy-phenyl)propionate hydroxylase: Cseg_1743.
p-Tolualdehyde => Toluate. p-Tolualdehyde + NADP+ + H2O <=> Toluate + NADPH + H+ (R05289, EC 1.2.1.28). Catalysed by benzaldehyde dehydrogenase (NAD): Cseg_1739, Cseg_2346.
2-Methylbenzaldehyde => o-Toluate. 2-Methylbenzaldehyde + NADP+ + H2O <=> o-Toluate + NADPH + H+ (R05663, EC 1.2.1.28). Catalysed by benzaldehyde dehydrogenase (NAD): Cseg_1739, Cseg_2346.
3-Methylbenzaldehyde => m-Methylbenzoate. 3-Methylbenzaldehyde + NADP+ + H2O <=> m-Methylbenzoate + NADPH + H+ (R05664, EC 1.2.1.28). Catalysed by benzaldehyde dehydrogenase (NAD): Cseg_1739, Cseg_2346.
2-Oxo-2,3-dihydrofuran-5-acetate => 3-Oxoadipate. 2-Oxo-2,3-dihydrofuran-5-acetate + H2O <=> 3-Oxoadipate (R02991, EC 3.1.1.24). Catalysed by 3-oxoadipate enol-lactonase / 4-carboxymuconolactone decarboxylase: Cseg_2355.
Benzaldehyde => Benzoate. Benzaldehyde + NAD+ + H2O <=> Benzoate + NADH + H+ (R01419, EC 1.2.1.28). Catalysed by benzaldehyde dehydrogenase (NAD): Cseg_1739, Cseg_2346.
3,4-Dihydroxybenzoate => 3-Carboxy-cis,cis-muconate. 3,4-Dihydroxybenzoate + Oxygen <=> 3-Carboxy-cis,cis-muconate (R01631, EC 1.13.11.3). Catalysed by protocatechuate 3,4-dioxygenase, alpha subunit: Cseg_2353; protocatechuate 3,4-dioxygenase, beta subunit: Cseg_2352.
3-Carboxy-cis,cis-muconate => 2-Carboxy-2,5-dihydro-5-oxofuran-2-acetate. 2-Carboxy-2,5-dihydro-5-oxofuran-2-acetate <=> 3-Carboxy-cis,cis-muconate (R03307, EC 5.5.1.2). Catalysed by 3-carboxy-cis,cis-muconate cycloisomerase: Cseg_2354.
2-Carboxy-2,5-dihydro-5-oxofuran-2-acetate => 2-Oxo-2,3-dihydrofuran-5-acetate. 2-Carboxy-2,5-dihydro-5-oxofuran-2-acetate <=> 2-Oxo-2,3-dihydrofuran-5-acetate + CO2 (R03470, EC 4.1.1.44). Catalysed by 3-oxoadipate enol-lactonase / 4-carboxymuconolactone decarboxylase: Cseg_2355.
4-Hydroxybenzoate => 3,4-Dihydroxybenzoate. 4-Hydroxybenzoate + Oxygen + NADPH + H+ <=> 3,4-Dihydroxybenzoate + NADP+ + H2O (R01298, EC 1.14.13.2). Catalysed by p-hydroxybenzoate 3-monooxygenase: Cseg_1759, Cseg_2348.
3-Hydroxybenzaldehyde => 3-Hydroxybenzoate. 3-Hydroxybenzaldehyde + NAD+ + H2O <=> 3-Hydroxybenzoate + NADH + H+ (R07667, EC 1.2.1.28). Catalysed by benzaldehyde dehydrogenase (NAD): Cseg_1739, Cseg_2346.
Phenol => 4-Hydroxybenzoate. 4-Hydroxybenzoate <=> Phenol + CO2 (R01238, EC 4.1.1.61). Catalysed by flavin prenyltransferase: Cseg_0631.
epsilon-Caprolactone => 6-Hydroxyhexanoic acid. epsilon-Caprolactone + H2O <=> 6-Hydroxyhexanoic acid (R03751, EC 3.1.1.17). Catalysed by gluconolactonase: Cseg_1291, Cseg_2660.
3-(3-Hydroxyphenyl)propanoic acid => 3-(2,3-Dihydroxyphenyl)propanoate. 3-(3-Hydroxyphenyl)propanoic acid + Oxygen + NADH + H+ <=> 3-(2,3-Dihydroxyphenyl)propanoate + H2O + NAD+ (R06786, EC 1.14.13.127). Catalysed by 3-(3-hydroxy-phenyl)propionate hydroxylase: Cseg_1743.
Phenylpropanoate => cis-3-(Carboxy-ethyl)-3,5-cyclo-hexadiene-1,2-diol. Phenylpropanoate + Oxygen + NADH + H+ <=> cis-3-(Carboxy-ethyl)-3,5-cyclo-hexadiene-1,2-diol + NAD+ (R06782, EC 1.14.12.19). Catalysed by 3-phenylpropionate/trans-cinnamate dioxygenase ferredoxin reductase component: Cseg_0159, Cseg_3012.
1-Hydroxymethylnaphthalene => 1-Naphthaldehyde. 1-Hydroxymethylnaphthalene + NAD+ <=> 1-Naphthaldehyde + NADH + H+ (R06917, EC 1.1.1.1). Catalysed by S-(hydroxymethyl)glutathione dehydrogenase / alcohol dehydrogenase: Cseg_1190, Cseg_3013, Cseg_3521; alcohol dehydrogenase, propanol-preferring: Cseg_3464.
(2-Naphthyl)methanol => 2-Naphthaldehyde. (2-Naphthyl)methanol + NAD+ <=> 2-Naphthaldehyde + NADH + H+ (R06927, EC 1.1.1.1). Catalysed by S-(hydroxymethyl)glutathione dehydrogenase / alcohol dehydrogenase: Cseg_1190, Cseg_3013, Cseg_3521; alcohol dehydrogenase, propanol-preferring: Cseg_3464.
